Reactions with no subsystem in Lactobacillus equicursoris DSM 19284 = JCM 14600 = CIP 110162 (part 1 of 2)
Subsystem of Lactobacillus equicursoris DSM 19284 = JCM 14600 = CIP 110162 (Tjmoutinho/Lactobacillus), a genome-scale metabolic model of Lactobacillus equicursoris DSM 19284 = JCM 14600 = CIP 110162. It holds 273 reactions and 188 genes.

1. N-Acyl-L-aspartate amidohydrolase (rxn00390_c), EC 3.5.1.15
   H2O + N-Acyl-L-aspartate <=> L-Aspartate + Carboxylic acid  (cytosol)
   Genes: 1293597_._4_._peg_._1975

2. aminopeptidase (rxn12637_c), EC 3.4.13.18
   H2O + gly-asp-L <=> Glycine + L-Aspartate  (cytosol)
   Genes: 1293597_._4_._peg_._552 or 1293597_._4_._peg_._725

3. Gly-Phe aminopeptidase (rxn12846_c), EC 3.4.11.2
   H2O + Gly-Phe <=> Glycine + L-Phenylalanine  (cytosol)
   Genes: 1293597_._4_._peg_._552 or 1293597_._4_._peg_._725

4. aminopeptidase (rxn12641_c), EC 3.4.13.18
   H2O + L-alanylglycine <=> Glycine + L-Alanine  (cytosol)
   Genes: 1293597_._4_._peg_._552 or 1293597_._4_._peg_._725

5. Gly-Try aminopeptidase (rxn12847_c), EC 3.4.11.2
   H2O + Gly-Tyr <=> Glycine + L-Tyrosine  (cytosol)
   Genes: 1293597_._4_._peg_._552 or 1293597_._4_._peg_._725

6. aminopeptidase (rxn12646_c), EC 3.4.13.18
   H2O + Gly-Gln <=> Glycine + L-Glutamine  (cytosol)
   Genes: 1293597_._4_._peg_._552 or 1293597_._4_._peg_._725

7. Gly-Cys aminopeptidase (rxn12844_c), EC 3.4.11.2
   H2O + Gly-Cys <=> Glycine + L-Cysteine  (cytosol)
   Genes: 1293597_._4_._peg_._552 or 1293597_._4_._peg_._725

8. methionyl aminopeptidase (rxn12634_c)
   H2O + gly-glu-L <=> L-Glutamate + Glycine  (cytosol)
   Genes: 1293597_._4_._peg_._552 or 1293597_._4_._peg_._725

9. 10-Formyltetrahydrofolate:L-glutamate ligase (ADP-forming) (rxn01210_c), EC 6.3.2.12, 6.3.2.17
   ATP + L-Glutamate + 10-Formyltetrahydrofolate => ADP + Phosphate + H+ + 10-Formyl-THF-L-glutamate  (cytosol)
   Genes: 1293597_._4_._peg_._315 and 1293597_._4_._peg_._315

10. methionyl aminopeptidase (rxn12640_c)
   H2O + ala-L-glu-L <=> L-Glutamate + L-Alanine  (cytosol)
   Genes: 1293597_._4_._peg_._552 or 1293597_._4_._peg_._725

11. ATP:L-glutamate 1-phosphotransferase (rxn00181_c), EC 2.7.2.13
   ATP + L-Glutamate + H+ <=> ADP + L-Glutamyl 1-phosphate  (cytosol)
   Genes: 1293597_._4_._peg_._77

12. GramPositiveBiomass auto biomass (bio1)
   41.2914 ATP + 0.00793966 NAD + 0.00793966 NADP + 0.00793966 CoA + 0.00793966 FAD + 0.00793966 Pyridoxal phosphate + 0.00793966 S-Adenosyl-L-methionine + 0.261005 L-Glutamate + 0.00793966 Heme + 0.00793966 Mn2+ + 0.409331 Glycine + 0.00793966 Zn2+ + 0.267561 L-Alanine + 0.0424026 GTP + 0.323695 L-Lysine + 0.148326 L-Aspartate + 0.00793966 GSH + 0.00793966 Sulfate + 0.193398 L-Arginine + 0.0261242 CTP + 0.261005 L-Glutamine + 0.216753 L-Serine + 0.00793966 TPP + 0.00793966 Cu2+ + 0.113498 L-Methionine + 0.0282247 UTP + 0.00793966 Ca2+ + 0.0544956 L-Tryptophan + 0.176189 L-Phenylalanine + 41.257 H+ + 0.11104 L-Tyrosine + 0.056954 L-Cysteine + 0.00793966 Tetrahydrofolate + 0.00793966 Cl- + 0.34746 L-Leucine + 0.0140524 dATP + 0.00793966 Putrescine + 0.0819482 L-Histidine + 0.161028 L-Proline + 0.148326 L-Asparagine + 0.00793966 Co2+ + 0.307716 L-Valine + 0.186842 L-Threonine + 0.00793966 Calomide + 0.00793966 10-Formyltetrahydrofolate + 0.00793966 K+ + 0.00793966 Riboflavin + 0.0128216 dGTP + 0.00793966 Mg + 0.00793966 Spermidine + 0.270429 L-Isoleucine + 0.00793966 5-Methyltetrahydrofolate + 0.0128216 dCTP + 0.0140524 TTP + 0.00793966 Siroheme + 0.00180606 Bactoprenyl diphosphate + 0.00793966 Fe2+ + 0.00793966 fe3 + 0.00180606 tcam + 0.00793966 ACP + 0.00793966 2-Demethylmenaquinone 8 + 0.00793966 Menaquinone 8 + 0.00858713 phosphatidylethanolamine dioctadecanoyl + 0.00858713 Phosphatidylglycerol dioctadecanoyl + 0.00793966 Ubiquinone-8 + 0.00180606 Peptidoglycan polymer (n subunits) + 0.00180606 glycerol teichoic acid (n=45), linked, unsubstituted + 0.00180606 glycerol teichoic acid (n=45), linked, D-ala substituted + 0.00180606 glycerol teichoic acid (n=45), linked, glucose substituted + 0.00858713 Diisoheptadecanoylphosphatidylethanolamine + 0.00858713 Dianteisoheptadecanoylphosphatidylethanolamine + 0.00858713 Diisoheptadecanoylphosphatidylglycerol + 0.00858713 Dianteisoheptadecanoylphosphatidylglycerol + 0.00180606 Stearoyllipoteichoic acid (n=24), linked, unsubstituted + 0.00180606 Isoheptadecanoyllipoteichoic acid (n=24), linked, unsubstituted + 0.00180606 Anteisoheptadecanoyllipoteichoic acid (n=24), linked, unsubstituted + 0.00180606 Stearoyllipoteichoic acid (n=24), linked, glucose substituted + 0.00180606 Isoheptadecanoyllipoteichoic acid (n=24), linked, glucose substituted + 0.00180606 Anteisoheptadecanoyllipoteichoic acid (n=24), linked, glucose substituted + 0.00180606 Stearoyllipoteichoic acid (n=24), linked, N-acetyl-D-glucosamine + 0.00180606 Isoheptadecanoyllipoteichoic acid (n=24), linked, N-acetyl-D-glucosamine + 0.00180606 Anteisoheptadecanoyllipoteichoic acid (n=24), linked, N-acetyl-D-glucosamine + 0.00180606 Stearoyllipoteichoic acid (n=24), linked, D-alanine substituted + 0.00180606 Isoheptadecanoyllipoteichoic acid (n=24), linked, D-alanine substituted + 0.00180606 Anteisoheptadecanoyllipoteichoic acid (n=24), linked, D-alanine substituted + 0.00858713 Stearoylcardiolipin (B. subtilis) + 0.00858713 Isoheptadecanoylcardiolipin (B. subtilis) + 0.00858713 Anteisoheptadecanoylcardiolipin (B. subtilis) + Protein biosynthesis + DNA replication + RNA transcription => 45.354 H2O + 41.257 ADP + 41.2491 Phosphate + 0.184894 PPi + 0.00793966 Dimethylbenzimidazole + 0.00793966 Cobinamide + Biomass + 0.00793966 apo-ACP + 0.00722423 Peptidoglycan polymer (n-1 subunits)  (cytosol)

13. Peptidoglycan subunit synthesis (rxn10199_c)
   Undecaprenyl-diphospho-N-acetylmuramoyl--N-acetylglucosamine-L-ala-D-glu-meso-2-6-diaminopimeloyl-D-ala-D-ala + Peptidoglycan polymer (n-1 subunits) <=> Bactoprenyl diphosphate + Peptidoglycan polymer (n subunits)  (cytosol)
   Genes: 1293597_._4_._peg_._1313 or 1293597_._4_._peg_._196

14. Teichoic acid (D-alanine substituted) export (rxn10196_c), EC 3.6.3.40
   Prenol-45n teichoic acid-alanine substituted + Peptidoglycan polymer (n-1 subunits) => H+ + Undecaprenylphosphate + glycerol teichoic acid (n=45), linked, D-ala substituted  (cytosol)

15. Teichoic acid (glucose substituted) export (rxn10195_c), EC 3.6.3.40
   Prenol-45n teichoic acid-glucose substituted + Peptidoglycan polymer (n-1 subunits) => H+ + Undecaprenylphosphate + glycerol teichoic acid (n=45), linked, glucose substituted  (cytosol)

16. Teichoic acid (unsubstituted) export (rxn10194_c), EC 3.6.3.40
   Prenol-45n teichoic acid + Peptidoglycan polymer (n-1 subunits) => H+ + Undecaprenylphosphate + glycerol teichoic acid (n=45), linked, unsubstituted  (cytosol)

17. methionyl aminopeptidase (rxn12644_c)
   H2O + ala-L-Thr-L <=> L-Alanine + L-Threonine  (cytosol)
   Genes: 1293597_._4_._peg_._552 or 1293597_._4_._peg_._725

18. aminopeptidase (rxn12639_c), EC 3.4.13.18
   H2O + Ala-Gln <=> L-Alanine + L-Glutamine  (cytosol)
   Genes: 1293597_._4_._peg_._552 or 1293597_._4_._peg_._725

19. aminopeptidase (rxn12633_c), EC 3.4.13.18
   H2O + ala-L-asp-L <=> L-Alanine + L-Aspartate  (cytosol)
   Genes: 1293597_._4_._peg_._552 or 1293597_._4_._peg_._725

20. aminopeptidase (rxn12642_c), EC 3.4.13.18
   H2O + Ala-His <=> L-Alanine + L-Histidine  (cytosol)
   Genes: 1293597_._4_._peg_._552 or 1293597_._4_._peg_._725

21. methionyl aminopeptidase (rxn12636_c)
   H2O + H+ + met-L-ala-L <=> L-Alanine + L-Methionine  (cytosol)
   Genes: 1293597_._4_._peg_._552 or 1293597_._4_._peg_._725

22. aminopeptidase (rxn12635_c), EC 3.4.13.18
   H2O + Gly-Met <=> Glycine + L-Methionine  (cytosol)
   Genes: 1293597_._4_._peg_._552 or 1293597_._4_._peg_._725

23. Gly-Leu aminopeptidase (rxn12845_c), EC 3.4.11.2
   H2O + Gly-Leu <=> Glycine + L-Leucine  (cytosol)
   Genes: 1293597_._4_._peg_._552 or 1293597_._4_._peg_._725

24. Glycodeoxycholate amidohydrolase (rxn03094_c), EC 3.5.1.24
   H2O + Glycodeoxycholate <=> Glycine + Deoxycholate  (cytosol)
   Genes: 1293597_._4_._peg_._164 or 1293597_._4_._peg_._1664

25. methionyl aminopeptidase (rxn12645_c)
   H2O + gly-asn-L <=> Glycine + L-Asparagine  (cytosol)
   Genes: 1293597_._4_._peg_._552 or 1293597_._4_._peg_._725

26. Taurodeoxycholate amidohydrolase (rxn03095_c), EC 3.5.1.24
   H2O + Taurodeoxycholate <=> Taurine + Deoxycholate  (cytosol)
   Genes: 1293597_._4_._peg_._164 or 1293597_._4_._peg_._1664

27. thiazole phosphate synthesis (rxn09310_c)
   ATP + L-Tyrosine + L-Cysteine + 1-deoxy-D-xylulose5-phosphate => H2O + CO2 + PPi + AMP + L-Alanine + 2 H+ + 4-Methyl-5--2-phosphoethyl-thiazole + 4-Hydroxy-benzylalcohol  (cytosol)
   Genes: 1293597_._4_._peg_._340

28. O-Succinyl-L-homoserine succinate-lyase (adding cysteine) (rxn01816_c), EC 2.5.1.48
   Succinate + H+ + Cystathionine <=> L-Cysteine + O-Succinyl-L-homoserine  (cytosol)
   Genes: 1293597_._4_._peg_._720

29. O-Acylcarnitine acylhydrolase (rxn06062_c), EC 3.1.1.28
   H2O + O-Acylcarnitine <=> Carboxylic acid + H+ + Carnitine  (cytosol)
   Genes: 1293597_._4_._peg_._119

30. rxn07056 (rxn07056_c), EC 3.5.1.1, 3.5.1.12, 3.5.1.19
   H2O + Amide <=> NH3 + Carboxylic acid  (cytosol)
   Genes: 1293597_._4_._peg_._1229

31. isohexadecanoyl-lipoteichoic acid synthesis (n=24), linked, unsubstituted (rxn10297_c), EC 2.7.8.12
   24 CDPglycerol + Diglucosyl-1,2 diisohexadecanoylglycerol <=> 24 CMP + 24 H+ + Isohexadecanoyllipoteichoic acid (n=24), linked, unsubstituted  (cytosol)
   Genes: 1293597_._4_._peg_._1270

32. isohexadecanoyl-lipoteichoic acid synthesis (n=24), unlinked, D-alanine substituted (rxn10324_c)
   24 ATP + 24 D-Alanine + Isohexadecanoyllipoteichoic acid (n=24), linked, unsubstituted => 24 PPi + 24 AMP + 48 H+ + Isohexadecanoyllipoteichoic acid (n=24), linked, D-alanine substituted  (cytosol)
   Genes: 1293597_._4_._peg_._1159

33. isohexadecanoyl-lipoteichoic acid synthesis (n=24), linked, glucose substituted (rxn10306_c), EC 2.4.1.52
   24 UDP-glucose + Isohexadecanoyllipoteichoic acid (n=24), linked, unsubstituted <=> 24 UDP + Isohexadecanoyllipoteichoic acid (n=24), linked, glucose substituted  (cytosol)
   Genes: 1293597_._4_._peg_._1273

34. [Acyl-carrier-protein] acetyltransferase (rxn05457_c)
   CoA + Myristoyl-ACP <=> Myristoyl-CoA + ACP  (cytosol)
   Genes: 1293597_._4_._peg_._1335

35. stearyl-ACP:[acyl-carrier-protein] transferase (rxn05459_c), EC 2.3.1.3
   CoA + H+ + Octodecanoyl-ACP <=> strcoa + ACP  (cytosol)
   Genes: 1293597_._4_._peg_._1335

36. 13-methyl-tetra-decanoyl-ACP:[acyl-carrier-protein] transferase (rxn05453_c), EC 2.3.1.0
   CoA + 2 H+ + 13-methyl-tetra-decanoyl-ACP <=> fa3coa + ACP  (cytosol)
   Genes: 1293597_._4_._peg_._1335

37. 2-methylbutanoyl-CoA:[acyl-carrier-protein] transferase (rxn05358_c), EC 2.3.1.0
   2-Methylbutyryl-CoA + ACP <=> CoA + H+ + 2-methylbutyryl-ACP  (cytosol)
   Genes: 1293597_._4_._peg_._1335

38. 4-methyl-3-oxo-hexanoyl-ACP:malonyl-[acyl-carrier-protein] C-acyltransferase (decarboxylating) (rxn05359_c), EC 2.3.1.0
   Malonyl-acyl-carrierprotein- + 2-methylbutyryl-ACP => CO2 + ACP + 4-methyl-3-oxo-hexanoyl-ACP  (cytosol)
   Genes: 1293597_._4_._peg_._1333 and 1293597_._4_._peg_._1337

39. 2-methylpropionyl-CoA:[acyl-carrier-protein] transferase (rxn05408_c), EC 2.3.1.0
   Isobutyryl-CoA + ACP <=> CoA + H+ + isobutyryl-ACP  (cytosol)
   Genes: 1293597_._4_._peg_._1335

40. 2-methylpropionyl-ACP:malonyl-[acyl-carrier-protein] C-acyltransferase (decarboxylating) (rxn05409_c), EC 2.3.1.0
   Malonyl-acyl-carrierprotein- + isobutyryl-ACP => CO2 + ACP + 4-methyl-3-oxo-pentanoyl-ACP  (cytosol)
   Genes: 1293597_._4_._peg_._1333 and 1293597_._4_._peg_._1337

41. 14-methyl-hexa-decanoyl-ACP:[acyl-carrier-protein] transferase (rxn05452_c), EC 2.3.1.0
   CoA + 2 H+ + 14-methyl-hexa-decanoyl-ACP <=> fa12coa + ACP  (cytosol)
   Genes: 1293597_._4_._peg_._1335

42. anteisoheptadecanoyl-glycerol-3-phosphate O-acyltransferase (rxn10206_c), EC 2.3.1.15
   Glycerol-3-phosphate + fa12coa => CoA + 1-anteisoheptadecanoyl-sn-glycerol 3-phosphate  (cytosol)

43. anteisoheptadecanoyl-1-acylglycerol-3-phosphate O-acyltransferase (rxn10215_c), EC 2.3.1.51
   fa12coa + 1-anteisoheptadecanoyl-sn-glycerol 3-phosphate => CoA + H+ + 1,2-dianteisoheptadecanoyl-sn-glycerol 3-phosphate  (cytosol)

44. anteisoheptadecanoyl-phosphatidate cytidylyltransferase (rxn10221_c), EC 2.7.7.41
   CTP + 1,2-dianteisoheptadecanoyl-sn-glycerol 3-phosphate <=> PPi + H+ + CDP-1,2-dianteisoheptadecanoylglycerol  (cytosol)
   Genes: 1293597_._4_._peg_._647

45. anteisoheptadecanoyl-CDPdiacylglycerol:sn-glycerol-3-phosphate 3-phosphatidyltransferase (rxn10260_c), EC 2.7.8.5
   Glycerol-3-phosphate + CDP-1,2-dianteisoheptadecanoylglycerol <=> CMP + Dianteisoheptadecanoylphosphatidylglycerophosphate  (cytosol)
   Genes: 1293597_._4_._peg_._109

46. anteisoheptadecanoyl-Phosphatidylglycerophosphate phosphohydrolase (rxn10266_c), EC 3.1.3.27
   H2O + Dianteisoheptadecanoylphosphatidylglycerophosphate => Phosphate + H+ + Dianteisoheptadecanoylphosphatidylglycerol  (cytosol)

47. anteisoheptadecanoyl-cardiolipin synthase (rxn10338_c)
   2 Dianteisoheptadecanoylphosphatidylglycerol => Glycerol + Anteisoheptadecanoylcardiolipin (B. subtilis)  (cytosol)

48. Glycerophosphodiester phosphodiesterase (Glycerophosphoglycerol) (rxn08669_c), EC 3.1.4.46
   H2O + Glycerophosphoglycerol <=> H+ + Glycerol-3-phosphate + Glycerol  (cytosol)
   Genes: 1293597_._4_._peg_._958

49. isopentadecanoyl-CDPdiacylglycerol:sn-glycerol-3-phosphate 3-phosphatidyltransferase (rxn10262_c), EC 2.7.8.5
   Glycerol-3-phosphate + CDP-1,2-diisopentadecanoylglycerol <=> CMP + Diisopentadecanoylphosphatidylglycerophosphate  (cytosol)
   Genes: 1293597_._4_._peg_._109

50. anteisopentadecanoyl-CDPdiacylglycerol:sn-glycerol-3-phosphate 3-phosphatidyltransferase (rxn10263_c), EC 2.7.8.5
   Glycerol-3-phosphate + CDP-1,2-dianteisopentadecanoylglycerol <=> CMP + Dianteisopentadecanoylphosphatidylglycerophosphate  (cytosol)
   Genes: 1293597_._4_._peg_._109

51. Phosphatidylglycerol synthase (n-C16:0) (rxn09111_c), EC 2.7.8.5
   Glycerol-3-phosphate + CDP-1,2-dihexadecanoylglycerol <=> CMP + Phosphatidylglycerophosphate dihexadecanoyl  (cytosol)
   Genes: 1293597_._4_._peg_._109

52. Phosphatidylglycerol synthase (n-C18:1) (rxn09114_c), EC 2.7.8.5
   Glycerol-3-phosphate + CDP-1,2-dioctadec-11-enoylglycerol <=> CMP + Phosphatidylglycerophosphate dioctadec-11-enoyl  (cytosol)
   Genes: 1293597_._4_._peg_._109

53. isohexadecanoyl-CDPdiacylglycerol:sn-glycerol-3-phosphate 3-phosphatidyltransferase (rxn10264_c), EC 2.7.8.5
   Glycerol-3-phosphate + CDP-1,2-diisohexadecanoylglycerol <=> CMP + Diisohexadecanoylphosphatidylglycerophosphate  (cytosol)
   Genes: 1293597_._4_._peg_._109

54. Phosphatidylglycerol synthase (n-C18:0) (rxn09113_c), EC 2.7.8.5
   Glycerol-3-phosphate + CDP-1,2-dioctadecanoylglycerol <=> CMP + Phosphatidylglycerophosphate dioctadecanoyl  (cytosol)
   Genes: 1293597_._4_._peg_._109

55. Phosphatidylglycerol synthase (n-C14:1) (rxn09110_c), EC 2.7.8.5
   Glycerol-3-phosphate + CDP-1,2-ditetradec-7-enoylglycerol <=> CMP + Phosphatidylglycerophosphate ditetradec-7-enoyl  (cytosol)
   Genes: 1293597_._4_._peg_._109

56. Phosphatidylglycerol synthase (n-C14:0) (rxn09109_c), EC 2.7.8.5
   Glycerol-3-phosphate + CDP-1,2-ditetradecanoylglycerol <=> CMP + Phosphatidylglycerophosphate ditetradecanoyl  (cytosol)
   Genes: 1293597_._4_._peg_._109

57. isoheptadecanoyl-CDPdiacylglycerol:sn-glycerol-3-phosphate 3-phosphatidyltransferase (rxn10259_c), EC 2.7.8.5
   Glycerol-3-phosphate + CDP-1,2-diisoheptadecanoylglycerol <=> CMP + Diisoheptadecanoylphosphatidylglycerophosphate  (cytosol)
   Genes: 1293597_._4_._peg_._109

58. isoheptadecanoyl-Phosphatidylglycerophosphate phosphohydrolase (rxn10265_c), EC 3.1.3.27
   H2O + Diisoheptadecanoylphosphatidylglycerophosphate => Phosphate + H+ + Diisoheptadecanoylphosphatidylglycerol  (cytosol)

59. isoheptadecanoyl-cardiolipin synthase (rxn10337_c)
   2 Diisoheptadecanoylphosphatidylglycerol => Glycerol + Isoheptadecanoylcardiolipin (B. subtilis)  (cytosol)

60. isotetradecanoyl-CDPdiacylglycerol:sn-glycerol-3-phosphate 3-phosphatidyltransferase (rxn10261_c), EC 2.7.8.5
   Glycerol-3-phosphate + CDP-1,2-diisotetradecanoylglycerol <=> CMP + Diisotetradecanoylphosphatidylglycerophosphate  (cytosol)
   Genes: 1293597_._4_._peg_._109

61. Phosphatidylglycerol synthase (n-C12:0) (rxn09108_c), EC 2.7.8.5
   Glycerol-3-phosphate + CDP-1,2-didodecanoylglycerol <=> CMP + Phosphatidylglycerophosphate didodecanoyl  (cytosol)
   Genes: 1293597_._4_._peg_._109

62. Phosphatidylglycerol synthase (n-C16:1) (rxn09112_c), EC 2.7.8.5
   Glycerol-3-phosphate + CDP-1,2-dihexadec-9-enoylglycerol <=> CMP + Phosphatidylglycerophosphate dihexadec-9-enoyl  (cytosol)
   Genes: 1293597_._4_._peg_._109

63. isoheptadecanoyl-glycerol-3-phosphate O-acyltransferase (rxn10205_c), EC 2.3.1.15
   Glycerol-3-phosphate + fa11coa => CoA + 1-isoheptadecanoyl-sn-glycerol 3-phosphate  (cytosol)

64. isoheptadecanoyl-1-acylglycerol-3-phosphate O-acyltransferase (rxn10214_c), EC 2.3.1.51
   fa11coa + 1-isoheptadecanoyl-sn-glycerol 3-phosphate => CoA + H+ + 1,2-diisoheptadecanoyl-sn-glycerol 3-phosphate  (cytosol)

65. isoheptadecanoyl-phosphatidate cytidylyltransferase (rxn10220_c), EC 2.7.7.41
   CTP + 1,2-diisoheptadecanoyl-sn-glycerol 3-phosphate <=> PPi + H+ + CDP-1,2-diisoheptadecanoylglycerol  (cytosol)
   Genes: 1293597_._4_._peg_._647

66. isoheptadecanoyl-CDPdiacylglycerol-serine O-phosphatidyltransferase (rxn10226_c), EC 2.7.8.8
   L-Serine + CDP-1,2-diisoheptadecanoylglycerol => CMP + 2 H+ + Diisoheptadecanoylphosphatidylserine  (cytosol)

67. isoheptadecanoyl-phosphatidylserine decarboxylase (rxn10232_c), EC 4.1.1.65
   2 H+ + Diisoheptadecanoylphosphatidylserine => CO2 + Diisoheptadecanoylphosphatidylethanolamine  (cytosol)

68. isoheptadecanoyl-Diacylglycerol kinase (rxn10253_c), EC 2.7.1.107
   ADP + 1,2-diisoheptadecanoyl-sn-glycerol 3-phosphate => ATP + 1,2-Diisoheptadecanoyl-sn-glycerol  (cytosol)

69. isoheptadecanoyl-UDP-glucosyltransferase (monoglucosyl) (rxn10283_c)
   UDP-glucose + 1,2-Diisoheptadecanoyl-sn-glycerol => UDP + Monoglucosyl-1,2 diisoheptadecanoylglycerol  (cytosol)

70. isoheptadecanoyl-UDP-glucosyltransferase (diglucosyl) (rxn10274_c)
   UDP-glucose + Monoglucosyl-1,2 diisoheptadecanoylglycerol => UDP + Diglucosyl-1,2 diisoheptadecanoylglycerol  (cytosol)

71. isoheptadecanoyl-lipoteichoic acid synthesis (n=24), linked, unsubstituted (rxn10292_c), EC 2.7.8.12
   24 CDPglycerol + Diglucosyl-1,2 diisoheptadecanoylglycerol <=> 24 CMP + 24 H+ + Isoheptadecanoyllipoteichoic acid (n=24), linked, unsubstituted  (cytosol)
   Genes: 1293597_._4_._peg_._1270

72. isoheptadecanoyl-lipoteichoic acid synthesis (n=24), linked, glucose substituted (rxn10301_c), EC 2.4.1.52
   24 UDP-glucose + Isoheptadecanoyllipoteichoic acid (n=24), linked, unsubstituted <=> 24 UDP + Isoheptadecanoyllipoteichoic acid (n=24), linked, glucose substituted  (cytosol)
   Genes: 1293597_._4_._peg_._1273

73. isoheptadecanoyl-lipoteichoic acid synthesis (n=24), unlinked, D-alanine substituted (rxn10319_c)
   24 ATP + 24 D-Alanine + Isoheptadecanoyllipoteichoic acid (n=24), linked, unsubstituted => 24 PPi + 24 AMP + 48 H+ + Isoheptadecanoyllipoteichoic acid (n=24), linked, D-alanine substituted  (cytosol)
   Genes: 1293597_._4_._peg_._1159

74. isoheptadecanoyl-lipoteichoic acid synthesis (n=24), linked, N-acetylglucosamine substituted (rxn10310_c), EC 2.7.8.-
   24 UDP-N-acetylglucosamine + Isoheptadecanoyllipoteichoic acid (n=24), linked, unsubstituted => 24 UDP + Isoheptadecanoyllipoteichoic acid (n=24), linked, N-acetyl-D-glucosamine  (cytosol)

75. Lysophospholipase L2 (2-acylglycerophosphotidate, n-C18:0) (rxn08822_c), EC 3.1.1.5
   2 H+ + Glycerol-3-phosphate + ocdca => H2O + 2-octadecanoyl-sn-glycerol 3-phosphate  (cytosol)

76. Phospholipase A1 (phosphatidate, n-C18:0) (periplasm) (rxn09128_c), EC 3.1.1.32
   H+ + ocdca + 2-octadecanoyl-sn-glycerol 3-phosphate => H2O + 1,2-dioctadecanoyl-sn-glycerol 3-phosphate  (cytosol)

77. CDP-diacylglycerol synthetase (n-C18:0) (rxn08311_c), EC 2.7.7.41
   CTP + 1,2-dioctadecanoyl-sn-glycerol 3-phosphate <=> PPi + H+ + CDP-1,2-dioctadecanoylglycerol  (cytosol)
   Genes: 1293597_._4_._peg_._647

78. diacylglycerol kinase (n-C18:0) (rxn08299_c), EC 2.7.1.107
   ADP + 1,2-dioctadecanoyl-sn-glycerol 3-phosphate => ATP + 1,2-Diacyl-sn-glycerol dioctadecanoyl  (cytosol)

79. stearoyl-UDP-glucosyltransferase (monoglucosyl) (rxn10282_c)
   UDP-glucose + 1,2-Diacyl-sn-glycerol dioctadecanoyl => UDP + Monoglucosyl-1,2 distearoylglycerol  (cytosol)

80. stearoyl-UDP-glucosyltransferase (diglucosyl) (rxn10273_c)
   UDP-glucose + Monoglucosyl-1,2 distearoylglycerol => UDP + Diglucosyl-1,2 distearoylglycerol  (cytosol)

81. stearoyl-lipoteichoic acid synthesis (n=24), linked, unsubstituted (rxn10291_c), EC 2.7.8.12
   24 CDPglycerol + Diglucosyl-1,2 distearoylglycerol <=> 24 CMP + 24 H+ + Stearoyllipoteichoic acid (n=24), linked, unsubstituted  (cytosol)
   Genes: 1293597_._4_._peg_._1270

82. stearoyl-lipoteichoic acid synthesis (n=24), linked, glucose substituted (rxn10300_c), EC 2.4.1.52
   24 UDP-glucose + Stearoyllipoteichoic acid (n=24), linked, unsubstituted <=> 24 UDP + Stearoyllipoteichoic acid (n=24), linked, glucose substituted  (cytosol)
   Genes: 1293597_._4_._peg_._1273

83. stearoyl-lipoteichoic acid synthesis (n=24), unlinked, D-alanine substituted (rxn10318_c)
   24 ATP + 24 D-Alanine + Stearoyllipoteichoic acid (n=24), linked, unsubstituted => 24 PPi + 24 AMP + 48 H+ + Stearoyllipoteichoic acid (n=24), linked, D-alanine substituted  (cytosol)
   Genes: 1293597_._4_._peg_._1159

84. stearoyl-lipoteichoic acid synthesis (n=24), linked, N-acetylglucosamine substituted (rxn10309_c), EC 2.7.8.-
   24 UDP-N-acetylglucosamine + Stearoyllipoteichoic acid (n=24), linked, unsubstituted => 24 UDP + Stearoyllipoteichoic acid (n=24), linked, N-acetyl-D-glucosamine  (cytosol)

85. anteisoheptadecanoyl-CDPdiacylglycerol-serine O-phosphatidyltransferase (rxn10227_c), EC 2.7.8.8
   L-Serine + CDP-1,2-dianteisoheptadecanoylglycerol => CMP + 2 H+ + Dianteisoheptadecanoylphosphatidylserine  (cytosol)

86. anteisoheptadecanoyl-phosphatidylserine decarboxylase (rxn10233_c), EC 4.1.1.65
   2 H+ + Dianteisoheptadecanoylphosphatidylserine => CO2 + Dianteisoheptadecanoylphosphatidylethanolamine  (cytosol)

87. anteisoheptadecanoyl-Diacylglycerol kinase (rxn10254_c), EC 2.7.1.107
   ADP + 1,2-dianteisoheptadecanoyl-sn-glycerol 3-phosphate => ATP + 1,2-Dianteisoheptadecanoyl-sn-glycerol  (cytosol)

88. anteisoheptadecanoyl-UDP-glucosyltransferase (monoglucosyl) (rxn10284_c)
   UDP-glucose + 1,2-Dianteisoheptadecanoyl-sn-glycerol => UDP + Monoglucosyl-1,2 dianteisoheptadecanoylglycerol  (cytosol)

89. anteisoheptadecanoyl-UDP-glucosyltransferase (diglucosyl) (rxn10275_c)
   UDP-glucose + Monoglucosyl-1,2 dianteisoheptadecanoylglycerol => UDP + Diglucosyl-1,2 dianteisoheptadecanoylglycerol  (cytosol)

90. anteisoheptadecanoyl-lipoteichoic acid synthesis (n=24), linked, unsubstituted (rxn10293_c), EC 2.7.8.12
   24 CDPglycerol + Diglucosyl-1,2 dianteisoheptadecanoylglycerol <=> 24 CMP + 24 H+ + Anteisoheptadecanoyllipoteichoic acid (n=24), linked, unsubstituted  (cytosol)
   Genes: 1293597_._4_._peg_._1270

91. anteisoheptadecanoyl-lipoteichoic acid synthesis (n=24), linked, glucose substituted (rxn10302_c), EC 2.4.1.52
   24 UDP-glucose + Anteisoheptadecanoyllipoteichoic acid (n=24), linked, unsubstituted <=> 24 UDP + Anteisoheptadecanoyllipoteichoic acid (n=24), linked, glucose substituted  (cytosol)
   Genes: 1293597_._4_._peg_._1273

92. anteisoheptadecanoyl-lipoteichoic acid synthesis (n=24), unlinked, D-alanine substituted (rxn10320_c)
   24 ATP + 24 D-Alanine + Anteisoheptadecanoyllipoteichoic acid (n=24), linked, unsubstituted => 24 PPi + 24 AMP + 48 H+ + Anteisoheptadecanoyllipoteichoic acid (n=24), linked, D-alanine substituted  (cytosol)
   Genes: 1293597_._4_._peg_._1159

93. anteisoheptadecanoyl-lipoteichoic acid synthesis (n=24), linked, N-acetylglucosamine substituted (rxn10311_c), EC 2.7.8.-
   24 UDP-N-acetylglucosamine + Anteisoheptadecanoyllipoteichoic acid (n=24), linked, unsubstituted => 24 UDP + Anteisoheptadecanoyllipoteichoic acid (n=24), linked, N-acetyl-D-glucosamine  (cytosol)

94. 12-methyl-tetra-decanoyl-ACP:[acyl-carrier-protein] transferase (rxn05451_c), EC 2.3.1.0
   CoA + 2 H+ + 12-methyl-tetra-decanoyl-ACP <=> fa4coa + ACP  (cytosol)
   Genes: 1293597_._4_._peg_._1335

95. 12-methyl-tridecanoyl-ACP:[acyl-carrier-protein] transferase (rxn05455_c), EC 2.3.1.0
   CoA + 2 H+ + 12-methyl-tridecanoyl-ACP <=> fa1coa + ACP  (cytosol)
   Genes: 1293597_._4_._peg_._1335

96. 15-methyl-hexa-decanoyl-ACP:[acyl-carrier-protein] transferase (rxn05454_c), EC 2.3.1.0
   CoA + 2 H+ + 15-methyl-hexa-decanoyl-ACP <=> fa11coa + ACP  (cytosol)
   Genes: 1293597_._4_._peg_._1335

97. 14-methyl-pentadecanoyl-ACP:[acyl-carrier-protein] transferase (rxn05456_c), EC 2.3.1.0
   CoA + 2 H+ + 14-methyl-pentadecanoyl-ACP <=> fa6coa + ACP  (cytosol)
   Genes: 1293597_._4_._peg_._1335

98. 3-methylbutanoyl-CoA:[acyl-carrier-protein] transferase (rxn05383_c), EC 2.3.1.0
   Isovaleryl-CoA + ACP <=> CoA + H+ + isovaleryl-ACP  (cytosol)
   Genes: 1293597_._4_._peg_._1335

99. 3-methylbutanoyl-ACP:malonyl-[acyl-carrier-protein] C-acyltransferase (decarboxylating) (rxn05384_c), EC 2.3.1.0
   Malonyl-acyl-carrierprotein- + isovaleryl-ACP => CO2 + ACP + 5-methyl-3-oxo-hexanoyl-ACP  (cytosol)
   Genes: 1293597_._4_._peg_._1333 and 1293597_._4_._peg_._1337

100. 5-methyl-3-oxo-hexanoyl-ACP:NADP+ oxidoreductase (rxn05385_c), EC 1.1.1.0
   NADPH + H+ + 5-methyl-3-oxo-hexanoyl-ACP => NADP + 5-methyl-3-hydroxy-hexanoyl-ACP  (cytosol)

101. 5-methyl-3-hydroxy-hexanoyl-ACP hydro-lyase (rxn05386_c), EC 4.2.1.0
   5-methyl-3-hydroxy-hexanoyl-ACP => H2O + 5-methyl-trans-hex-2-enoyl-ACP  (cytosol)

102. 5-methyl-trans-hex-2-enoyl-ACP:NAD+ oxidoreductase (A-specific) (rxn05439_c), EC 1.3.1.0
   NADH + H+ + 5-methyl-trans-hex-2-enoyl-ACP => NAD + 5-methyl-hexanoyl-ACP  (cytosol)
   Genes: 1293597_._4_._peg_._1327

103. 5-methyl-hexanoyl-ACP:malonyl-[acyl-carrier-protein] C-acyltransferase (decarboxylating) (rxn05388_c), EC 2.3.1.0
   Malonyl-acyl-carrierprotein- + 5-methyl-hexanoyl-ACP => CO2 + ACP + 7-methyl-3-oxo-octanoyl-ACP  (cytosol)
   Genes: 1293597_._4_._peg_._1333 and 1293597_._4_._peg_._1337

104. 7-methyl-3-oxo-octanoyl-ACP:NADP+ oxidoreductase (rxn05389_c), EC 1.1.1.0
   NADPH + H+ + 7-methyl-3-oxo-octanoyl-ACP => NADP + 7-methyl-3-hydroxy-octanoyl-ACP  (cytosol)

105. 7-methyl-3-hydroxy-octanoyl-ACP hydro-lyase (rxn05390_c), EC 4.2.1.0
   7-methyl-3-hydroxy-octanoyl-ACP => H2O + 7-methyl-trans-oct-2-enoyl-ACP  (cytosol)

106. 7-methyl-trans-oct-2-enoyl-ACP:NAD+ oxidoreductase (A-specific) (rxn05440_c), EC 1.3.1.0
   NADH + H+ + 7-methyl-trans-oct-2-enoyl-ACP => NAD + 7-methyl-octanoyl-ACP  (cytosol)
   Genes: 1293597_._4_._peg_._1327

107. 7-methyl-octanoyl-ACP:malonyl-[acyl-carrier-protein] C-acyltransferase (decarboxylating) (rxn05392_c), EC 2.3.1.0
   Malonyl-acyl-carrierprotein- + 7-methyl-octanoyl-ACP => CO2 + ACP + 9-methyl-3-oxo-decanoyl-ACP  (cytosol)
   Genes: 1293597_._4_._peg_._1333 and 1293597_._4_._peg_._1337

108. 9-methyl-3-oxo-decanoyl-ACP:NADP+ oxidoreductase (rxn05393_c), EC 1.1.1.0
   NADPH + H+ + 9-methyl-3-oxo-decanoyl-ACP => NADP + 9-methyl-3-hydroxy-decanoyl-ACP  (cytosol)

109. 9-methyl-3-hydroxy-decanoyl-ACP hydro-lyase (rxn05394_c), EC 4.2.1.0
   9-methyl-3-hydroxy-decanoyl-ACP => H2O + 9-methyl-trans-dec-2-enoyl-ACP  (cytosol)

110. 9-methyl-trans-dec-2-enoyl-ACP:NAD+ oxidoreductase (A-specific) (rxn05441_c), EC 1.3.1.0
   NADH + H+ + 9-methyl-trans-dec-2-enoyl-ACP => NAD + 9-methyl-decanoyl-ACP  (cytosol)
   Genes: 1293597_._4_._peg_._1327

111. 9-methyl-decanoyl-ACP:malonyl-[acyl-carrier-protein] C-acyltransferase (decarboxylating) (rxn05396_c), EC 2.3.1.0
   Malonyl-acyl-carrierprotein- + 9-methyl-decanoyl-ACP => CO2 + ACP + 11-methyl-3-oxo-dodecanoyl-ACP  (cytosol)
   Genes: 1293597_._4_._peg_._1333 and 1293597_._4_._peg_._1337

112. 11-methyl-3-oxo-dodecanoyl-ACP:NADP+ oxidoreductase (rxn05397_c), EC 1.1.1.0
   NADPH + H+ + 11-methyl-3-oxo-dodecanoyl-ACP => NADP + 11-methyl-3-hydroxy-dodecanoyl-ACP  (cytosol)

113. 11-methyl-3-hydroxy-dodecanoyl-ACP hydro-lyase (rxn05398_c), EC 4.2.1.0
   11-methyl-3-hydroxy-dodecanoyl-ACP => H2O + 11-methyl-trans-dodec-2-enoyl-ACP  (cytosol)

114. 11-methyl-trans-dodec-2-enoyl-ACP:NAD+ oxidoreductase (A-specific) (rxn05442_c), EC 1.3.1.0
   NADH + H+ + 11-methyl-trans-dodec-2-enoyl-ACP => NAD + 11-methyl-dodecanoyl-ACP  (cytosol)
   Genes: 1293597_._4_._peg_._1327

115. 11-methyl-dodecanoyl-ACP:malonyl-[acyl-carrier-protein] C-acyltransferase (decarboxylating) (rxn05400_c), EC 2.3.1.0
   Malonyl-acyl-carrierprotein- + 11-methyl-dodecanoyl-ACP => CO2 + ACP + 13-methyl-3-oxo-tetra-decanoyl-ACP  (cytosol)
   Genes: 1293597_._4_._peg_._1333 and 1293597_._4_._peg_._1337

116. 13-methyl-3-oxo-tetra-decanoyl-ACP:NADP+ oxidoreductase (rxn05401_c), EC 1.1.1.0
   NADPH + H+ + 13-methyl-3-oxo-tetra-decanoyl-ACP => NADP + 13-methyl-3-hydroxy-tetra-decanoyl-ACP  (cytosol)

117. 13-methyl-3-hydroxy-tetra-decanoyl-ACP hydro-lyase (rxn05402_c), EC 4.2.1.0
   13-methyl-3-hydroxy-tetra-decanoyl-ACP => H2O + 13-methyl-trans-tetra-dec-2-enoyl-ACP  (cytosol)

118. 13-methyl-trans-tetra-dec-2-enoyl-ACP:NAD+ oxidoreductase (A-specific) (rxn05443_c), EC 1.3.1.0
   NADH + H+ + 13-methyl-trans-tetra-dec-2-enoyl-ACP => NAD + 13-methyl-tetra-decanoyl-ACP  (cytosol)
   Genes: 1293597_._4_._peg_._1327

119. 13-methyl-tetra-decanoyl-ACP:malonyl-[acyl-carrier-protein] C-acyltransferase (decarboxylating) (rxn05404_c), EC 2.3.1.0
   Malonyl-acyl-carrierprotein- + 13-methyl-tetra-decanoyl-ACP => CO2 + ACP + 15-methyl-3-oxo-hexa-decanoyl-ACP  (cytosol)
   Genes: 1293597_._4_._peg_._1333 and 1293597_._4_._peg_._1337

120. 15-methyl-3-oxo-hexa-decanoyl-ACP:NADP+ oxidoreductase (rxn05405_c), EC 1.1.1.0
   NADPH + H+ + 15-methyl-3-oxo-hexa-decanoyl-ACP => NADP + 15-methyl-3-hydroxy-hexa-decanoyl-ACP  (cytosol)

121. 15-methyl-3-hydroxy-hexa-decanoyl-ACP hydro-lyase (rxn05406_c), EC 4.2.1.0
   15-methyl-3-hydroxy-hexa-decanoyl-ACP => H2O + 15-methyl-trans-hexa-dec-2-enoyl-ACP  (cytosol)

122. 15-methyl-trans-hexa-dec-2-enoyl-ACP:NAD+ oxidoreductase (A-specific) (rxn05444_c), EC 1.3.1.0
   NADH + H+ + 15-methyl-trans-hexa-dec-2-enoyl-ACP => NAD + 15-methyl-hexa-decanoyl-ACP  (cytosol)
   Genes: 1293597_._4_._peg_._1327

123. 4-methyl-3-oxo-hexanoyl-ACP:NADP+ oxidoreductase (rxn05360_c), EC 1.1.1.0
   NADPH + H+ + 4-methyl-3-oxo-hexanoyl-ACP => NADP + 4-methyl-3-hydroxy-hexanoyl-ACP  (cytosol)

124. 4-methyl-3-hydroxy-hexanoyl-ACP hydro-lyase (rxn05361_c), EC 4.2.1.0
   4-methyl-3-hydroxy-hexanoyl-ACP => H2O + 4-methyl-trans-hex-2-enoyl-ACP  (cytosol)

125. 4-methyl-trans-hex-2-enoyl-ACP:NAD+ oxidoreductase (A-specific) (rxn05433_c), EC 1.3.1.0
   NADH + H+ + 4-methyl-trans-hex-2-enoyl-ACP => NAD + 4-methyl-hexanoyl-ACP  (cytosol)
   Genes: 1293597_._4_._peg_._1327

126. 4-methyl-hexanoyl-ACP:malonyl-[acyl-carrier-protein] C-acyltransferase (decarboxylating) (rxn05363_c), EC 2.3.1.0
   Malonyl-acyl-carrierprotein- + 4-methyl-hexanoyl-ACP => CO2 + ACP + 6-methyl-3-oxo-octanoyl-ACP  (cytosol)
   Genes: 1293597_._4_._peg_._1333 and 1293597_._4_._peg_._1337

127. 6-methyl-3-oxo-octanoyl-ACP:NADP+ oxidoreductase (rxn05364_c), EC 1.1.1.0
   NADPH + H+ + 6-methyl-3-oxo-octanoyl-ACP => NADP + 6-methyl-3-hydroxy-octanoyl-ACP  (cytosol)

128. 6-methyl-3-hydroxy-octanoyl-ACP hydro-lyase (rxn05365_c), EC 4.2.1.0
   6-methyl-3-hydroxy-octanoyl-ACP => H2O + 6-methyl-trans-oct-2-enoyl-ACP  (cytosol)

129. 6-methyl-trans-oct-2-enoyl-ACP:NAD+ oxidoreductase (A-specific) (rxn05434_c), EC 1.3.1.0
   NADH + H+ + 6-methyl-trans-oct-2-enoyl-ACP => NAD + 6-methyl-octanoyl-ACP  (cytosol)
   Genes: 1293597_._4_._peg_._1327

130. 6-methyl-octanoyl-ACP:malonyl-[acyl-carrier-protein] C-acyltransferase (decarboxylating) (rxn05367_c), EC 2.3.1.0
   Malonyl-acyl-carrierprotein- + 6-methyl-octanoyl-ACP => CO2 + ACP + 8-methyl-3-oxo-decanoyl-ACP  (cytosol)
   Genes: 1293597_._4_._peg_._1333 and 1293597_._4_._peg_._1337

131. 8-methyl-3-oxo-decanoyl-ACP:NADP+ oxidoreductase (rxn05368_c), EC 1.1.1.0
   NADPH + H+ + 8-methyl-3-oxo-decanoyl-ACP => NADP + 8-methyl-3-hydroxy-decanoyl-ACP  (cytosol)

132. 8-methyl-3-hydroxy-decanoyl-ACP hydro-lyase (rxn05369_c), EC 4.2.1.0
   8-methyl-3-hydroxy-decanoyl-ACP => H2O + 8-methyl-trans-dec-2-enoyl-ACP  (cytosol)

133. 8-methyl-trans-dec-2-enoyl-ACP:NAD+ oxidoreductase (A-specific) (rxn05435_c), EC 1.3.1.0
   NADH + H+ + 8-methyl-trans-dec-2-enoyl-ACP => NAD + 8-methyl-decanoyl-ACP  (cytosol)
   Genes: 1293597_._4_._peg_._1327

134. 8-methyl-decanoyl-ACP:malonyl-[acyl-carrier-protein] C-acyltransferase (decarboxylating) (rxn05371_c), EC 2.3.1.0
   Malonyl-acyl-carrierprotein- + 8-methyl-decanoyl-ACP => CO2 + ACP + 10-methyl-3-oxo-dodecanoyl-ACP  (cytosol)
   Genes: 1293597_._4_._peg_._1333 and 1293597_._4_._peg_._1337

135. 10-methyl-3-oxo-dodecanoyl-ACP:NADP+ oxidoreductase (rxn05372_c), EC 1.1.1.0
   NADPH + H+ + 10-methyl-3-oxo-dodecanoyl-ACP => NADP + 10-methyl-3-hydroxy-dodecanoyl-ACP  (cytosol)